JX_bin_15_pep (JianfengLiu1/Biohydrogen_GEMs_iMeta): Pentose phosphate pathway
Organism: an organism or community that the file does not name
12 reactions and 7 genes.
The model file names no subsystems; reactions are grouped by the subsystem or pathway that their identifiers have in BiGG, VMH, KEGG or MetaCyc, so a group may be only a fragment of its pathway.

1. Sedoheptulose 1,7-bisphosphate D-glyceraldehyde-3-phosphate-lyase (FBA3), EC 4.1.2.13
   Sedoheptulose 1,7-bisphosphate ⇌ Dihydroxyacetone phosphate + D-Erythrose 4-phosphate  (cytosol)
   Genes: JX_bin_15_GM000521

2. Transketolase (TKT2), EC 2.2.1.1
   D-Erythrose 4-phosphate + D-Xylulose 5-phosphate ⇌ D-Fructose 6-phosphate + Glyceraldehyde 3-phosphate  (cytosol)
   Genes: JX_bin_15_GM001108 or JX_bin_15_GM001109 or (JX_bin_15_GM001108 and JX_bin_15_GM001109)

3. Transketolase (TKT1), EC 2.2.1.1
   Alpha-D-Ribose 5-phosphate + D-Xylulose 5-phosphate ⇌ Glyceraldehyde 3-phosphate + Sedoheptulose 7-phosphate  (cytosol)
   Genes: JX_bin_15_GM001108 or JX_bin_15_GM001109 or (JX_bin_15_GM001108 and JX_bin_15_GM001109)

4. PPM2_2
   2-deoxy-alpha-D-ribose 1-phosphate → 2-Deoxy-D-ribose 5-phosphate + 2 H+  (cytosol)
   Genes: JX_bin_15_GM000409

5. Ribose-5-phosphate isomerase (RPI), EC 5.3.1.6
   Alpha-D-Ribose 5-phosphate ⇌ D-Ribulose 5-phosphate  (cytosol)

6. Ribulose 5-phosphate 3-epimerase (RPE), EC 5.1.3.1
   D-Ribulose 5-phosphate ⇌ D-Xylulose 5-phosphate  (cytosol)
   Genes: JX_bin_15_GM001230

7. Sedoheptulose-bisphosphatase (SBP), EC 3.1.3.11, 3.1.3.37
   H2O + Sedoheptulose 1,7-bisphosphate → Phosphate + Sedoheptulose 7-phosphate  (cytosol)
   Genes: JX_bin_15_GM000298

8. Glucose 6-Phosphate Dehydrogenase (G6PDH2c)
   3 D-Glucose 6-phosphate + 3 NADP+ → 3 6-phospho-D-glucono-1,5-lactone + 3 H+ + 3 NADPH  (cytosol)

9. 6-Phosphogluconolactonase (PGLc)
   3 6-phospho-D-glucono-1,5-lactone + 3 H2O → 3 6-Phospho-D-gluconate + 3 H+  (cytosol)

10. 6-phosphogluconate dehydratase (EDD), EC 4.2.1.12
   6-Phospho-D-gluconate → 2-Dehydro-3-deoxy-D-gluconate 6-phosphate + H2O  (cytosol)
   Genes: JX_bin_15_GM000377

11. 2-dehydro-3-deoxy-phosphogluconate aldolase (EDA), EC 4.1.2.14, 4.1.2.55
   2-Dehydro-3-deoxy-D-gluconate 6-phosphate → Glyceraldehyde 3-phosphate + Pyruvate  (cytosol)

12. Phosphogluconate dehydrogenase (GND), EC 1.1.1.351, 1.1.1.44
   6-Phospho-D-gluconate + NADP+ → CO2 + NADPH + D-Ribulose 5-phosphate  (cytosol)